Purine metabolism in Streptobacillus moniliformis DSM 12112
Subsystem of 519441.6 (emmamglass/PATHGENN), a genome-scale metabolic model of Streptobacillus moniliformis DSM 12112. It holds 73 reactions and 55 genes.
The model file names no subsystems; reactions are grouped by the subsystem or pathway that their identifiers have in BiGG, VMH, KEGG or MetaCyc, so a group may be only a fragment of its pathway.
The model names genes by KEGG entries, such as saf:SULAZ_0115. These are probably homologs, not this organism's own genes.

reaction | equation | compartment | EC | gene rule | PMID
2'-Deoxyguanosine 5'-diphosphate:oxidized-thioredoxin | GDP + trdrd ⇌ dGDP + H2O + trdox | cytosol | 1.17.4.1 | saf:SULAZ_0115 or pzi:CWO85_01355 or smf:Smon_0541 or smf:Smon_0542 | -
Dgmp Phosphotransferase | ATP + H+ + dGMP ⇌ ADP + dGDP | cytosol | 2.7.4.12, 2.7.4.8 | smf:Smon_0483 | -
dATP:pyruvate O2-phosphotransferase | Phosphoenolpyruvate + H+ + dGDP ⇌ Pyruvate + dGTP | cytosol | 2.7.1.40 | smf:Smon_0413 | -
GTP:pyruvate 2-O-phosphotransferase | GDP + Phosphoenolpyruvate + H+ ⇌ Pyruvate + GTP | cytosol | 2.7.1.40 | smf:Smon_0413 | -
dATP:pyruvate 2-O-phosphotransferase | Phosphoenolpyruvate + H+ + dADP ⇌ Pyruvate + dATP | cytosol | 2.7.1.40 | smf:Smon_0413 | -
2'-Deoxyguanosine 5'-triphosphate diphosphohydrolase | dGTP + H2O → dGMP + PPi + 2 H+ | cytosol | 3.6.1.-, 3.6.1.19 | smf:Smon_1118 or gct:GC56T3_0826 or ntr:B0W44_04475 | -
2'-Deoxyguanosine 5'-monophosphate phosphohydrolase | H2O + dGMP → Phosphate + Deoxyguanosine | cytosol | 3.1.3.5 | pib:BBD41_12620 or ccb:Clocel_2460 or bthv:CQJ30_17140 or smf:Smon_0538 | -
dGTP triphosphohydrolase | H2O + dGTP ⇌ Triphosphate + Deoxyguanosine + H+ | cytosol | 3.1.5.1 | smf:Smon_0993 | -
2'-Deoxyadenosine 5'-diphosphate:oxidized-thioredoxin | ADP + trdrd ⇌ dADP + H2O + trdox | cytosol | 1.17.4.1 | saf:SULAZ_0115 or pzi:CWO85_01355 or smf:Smon_0541 or smf:Smon_0542 | -
Atp:Damp Phosphotransferase | ATP + H+ + dAMP ⇌ ADP + dADP | cytosol | 2.7.4.11, 2.7.4.3 | smf:Smon_1344 | -
2'-Deoxyinosine-5'-triphosphate pyrophosphohydrolase | dITP + H2O → dIMP + PPi + 2 H+ | cytosol | 3.6.1.-, 3.6.1.19 | smf:Smon_1118 or gct:GC56T3_0826 or ntr:B0W44_04475 | -
XTP pyrophosphohydrolase | XTP + H2O → XMP + PPi + 2 H+ | cytosol | 3.6.1.-, 3.6.1.19, 3.6.1.66 | smf:Smon_1118 or gct:GC56T3_0826 or ntr:B0W44_04475 | -
Xanthosine 5'-Phosphate Phosphohydrolase | H2O + XMP → Phosphate + Xanthosine | cytosol | 3.1.3.5 | pib:BBD41_12620 or ccb:Clocel_2460 or bthv:CQJ30_17140 or smf:Smon_0538 | -
RXN0-363 | H2O + Xanthosine ⇌ D-Ribose + XAN | cytosol | 3.2.2.1, 3.2.2.8 | ppe:PEPE_0161 | -
Xanthosine:Orthophosphate Ribosyltransferase | XAN + Ribose 1-phosphate → Xanthosine + Phosphate | cytosol | 2.4.2.-, 2.4.2.1 | smf:Smon_0510 or smf:Smon_0760 | -
Xmp:Pyrophosphate Phosphoribosyltransferase | PRPP + XAN → PPi + H+ + XMP | cytosol | 2.4.2.22, 2.4.2.8 | smf:Smon_0329 or smf:Smon_0512 | -
IMP dehydrogenase | H2O + NAD + IMP ⇌ NADH + H+ + XMP | cytosol | 1.1.1.205 | smf:Smon_0948 or efal:FH779_13175 | -
Gmp Synthetase | ATP + NH3 + XMP → PPi + AMP + 3 H+ + GMP | cytosol | 6.3.4.1, 6.3.5.2 | smf:Smon_1423 | -
5'-AMP nucleotidase | H2O + GMP ⇌ Phosphate + Guanosine | cytosol | 3.1.3.5 | pib:BBD41_12620 or ccb:Clocel_2460 or bthv:CQJ30_17140 or smf:Smon_0538 | -
Guanosine ribohydrolase | H2O + Guanosine ⇌ Guanine + beta-D-Ribofuranose | cytosol | 3.2.2.1 | ppe:PEPE_0161 | -
Deoxyguanosine:orthophosphate ribosyltransferase | Guanine + deoxyribose-1-phosphate → Deoxyguanosine + Phosphate | cytosol | 2.4.2.1, 2.4.2.4 | smf:Smon_0510 or smf:Smon_0760 | -
Purine Nucleoside Phosphorylase | Guanine + Ribose 1-phosphate → Guanosine + Phosphate | cytosol | 2.4.2.1, 2.4.2.15 | smf:Smon_0510 or smf:Smon_0760 | -
Diphosphate 5-Phospho-Alpha-D-Ribosyltransferase | PRPP + Guanine → PPi + H+ + GMP | cytosol | 2.4.2.22, 2.4.2.7, 2.4.2.8 | smf:Smon_0329 or syf:Synpcc7942_2454 or smf:Smon_0512 or smf:Smon_0377 | -
Guanylate Kinase | ATP + H+ + GMP ⇌ ADP + GDP | cytosol | 2.7.4.8 | smf:Smon_0483 | -
Inosinase | H2O + Inosine ⇌ HYXN + beta-D-Ribofuranose | cytosol | 3.2.2.1, 3.2.2.2 | ppe:PEPE_0161 | -
Inosine:Phosphate Alpha-D-Ribosyltransferase | HYXN + Ribose 1-phosphate → Inosine + Phosphate | cytosol | 2.4.2.1, 2.4.2.15 | smf:Smon_0510 or smf:Smon_0760 | -
5'-AMP nucleotidase | H2O + IMP ⇌ Phosphate + Inosine | cytosol | 3.1.3.5, 3.1.3.99 | pib:BBD41_12620 or ccb:Clocel_2460 or bthv:CQJ30_17140 or smf:Smon_0538 | -
Adenosine Deaminase | H2O + H+ + Adenosine ⇌ NH3 + Inosine | cytosol | 3.5.4.4 | smf:Smon_1214 | -
Deoxyinosine:orthophosphate ribosyltransferase | HYXN + deoxyribose-1-phosphate → Deoxyinosine + Phosphate | cytosol | 2.4.2.1, 2.4.2.4 | smf:Smon_0510 or smf:Smon_0760 | -
Deoxyadenosine Aminohydrolase | H2O + H+ + Deoxyadenosine ⇌ NH3 + Deoxyinosine | cytosol | 3.5.4.4 | smf:Smon_1214 | -
Hypoxanthine Phosphoribosyltransferase | PRPP + HYXN → PPi + H+ + IMP | cytosol | 2.4.2.8 | smf:Smon_0329 or smf:Smon_0512 | -
ADENYLOSUCCINATE-SYNTHASE-RXN | GTP + IMP + L-Aspartate → Adenylosuccinate + Phosphate + GDP + 2 H+ | cytosol | 6.3.4.4 | smf:Smon_0330 | -
6-N-(1,2-dicarboxyethyl)AMP AMP-lyase | Adenylosuccinate ⇌ AMP + Fumarate | cytosol | 4.3.2.2 | smf:Smon_0331 | -
6-N-(1,2-Dicarboxyethyl)Amp Amp-Lyase | SAICAR ⇌ Fumarate + AICAR | cytosol | 4.3.2.2 | smf:Smon_0331 | -
10-Formyltetrahydrofolate:5'-phosphoribosyl-5-amino-4- | 10-Formyltetrahydrofolate + AICAR ⇌ FAICAR + Tetrahydrofolate | cytosol | 2.1.2.3 | smf:Smon_0053 | -
Phosphoribosylglycinamide Formyltransferase | 10-Formyltetrahydrofolate + GAR ⇌ H+ + Tetrahydrofolate + N-Formyl-GAR | cytosol | 2.1.2.2 | smf:Smon_0052 | -
Phosphoribosylformylglycinamidine Synthase | N-Formyl-GAR + H2O + ATP + L-Glutamine → ADP + Phosphate + L-Glutamate + H+ + 5'-Phosphoribosylformylglycinamidine | cytosol | 6.3.5.3 | smf:Smon_0046 | -
Phosphoribosylformylglycinamidine Cyclo-Ligase | 5'-Phosphoribosylformylglycinamidine + ATP ⇌ AIR + ADP + Phosphate + H+ | cytosol | 6.3.3.1 | smf:Smon_0051 | -
IMP 1,2-hydrolase (decyclizing) | FAICAR → H2O + IMP | cytosol | 2.1.2.3, 3.5.4.10 | smf:Smon_0053 | -
N-Ribosyladenine Ribohydrolase | H2O + Adenosine ⇌ Adenine + beta-D-Ribofuranose | cytosol | 3.2.2.1, 3.2.2.7 | ppe:PEPE_0161 | -
Purine Nucleoside Phosphorylase | Adenosine + Phosphate ⇌ Adenine + Ribose 1-phosphate | cytosol | 2.4.2.1 | smf:Smon_0510 or smf:Smon_0760 | -
Deoxyadenosine:orthophosphate ribosyltransferase | Adenine + deoxyribose-1-phosphate → Deoxyadenosine + Phosphate | cytosol | 2.4.2.1 | smf:Smon_0510 or smf:Smon_0760 | -
ATP:deoxyadenosine 5'-phosphotransferase | ATP + Deoxyadenosine ⇌ ADP + H+ + dAMP | cytosol | 2.7.1.76 | sns:VC03_03465 | -
2'-Deoxyadenosine 5'-monophosphate phosphohydrolase | dAMP + H2O → Phosphate + Deoxyadenosine | cytosol | 3.1.3.5 | pib:BBD41_12620 or ccb:Clocel_2460 or bthv:CQJ30_17140 or smf:Smon_0538 | -
ADENPRIBOSYLTRAN-RXN | PRPP + Adenine → PPi + AMP + H+ | cytosol | 2.4.2.7, 2.4.2.8 | smf:Smon_0329 or syf:Synpcc7942_2454 or smf:Smon_0512 or smf:Smon_0377 | -
GMP synthase | H2O + ATP + L-Glutamine + XMP → PPi + AMP + L-Glutamate + 3 H+ + GMP | cytosol | 6.3.5.2 | smf:Smon_1423 | -
GTP diphosphohydrolase (diphosphate-forming) | H2O + GTP → GMP + PPi + 2 H+ | cytosol | 3.6.1.19, 3.6.1.8 | smf:Smon_1118 or gct:GC56T3_0826 or ntr:B0W44_04475 | -
Inosine 5'-triphosphate pyrophosphohydrolase | ITP + H2O → PPi + 2 H+ + IMP | cytosol | 3.6.1.-, 3.6.1.19, 3.6.1.8 | smf:Smon_1118 or gct:GC56T3_0826 or ntr:B0W44_04475 | -
Gtp Diphosphokinase | ATP + GTP ⇌ AMP + 2 H+ + Guanosine 5'-triphosphate,3'-diphosphate | cytosol | 2.7.6.5 | smf:Smon_0821 | -
Guanosine-5'-Triphosphate,3'-Diphosphate Pyrophosphatase | Guanosine 5'-triphosphate,3'-diphosphate + H2O → Guanosine 3',5'-bis(diphosphate) + Phosphate + H+ | cytosol | 3.6.1.11, 3.6.1.40 | tav:G4V39_10830 | -
Guanosine-3',5'-bis(diphosphate) 3'-pyrophosphohydrolase | H2O + Guanosine 3',5'-bis(diphosphate) → PPi + GDP | cytosol | 3.1.7.2 | smf:Smon_0821 | -
Adenylate Cyclase, Nucleus | ATP → cAMP + PPi + H+ | cytosol | 4.6.1.1 | len:LEP3755_10520 or ter:Tery_3412 or rbm:TEF_07415 | -
Guanylate Cyclase, Nucleus | GTP → cGMP + PPi + H+ | cytosol | 4.6.1.1, 4.6.1.2 | len:LEP3755_10520 or ter:Tery_3412 or rbm:TEF_07415 | -
1-(5'-Phosphoribosyl)-5-Amino-4-Imidazolecarboxamide:Pyrophosphate Phosphoribosyltransferase | 5-Amino-4-imidazolecarboxyamide + PRPP → AICAR + PPi + H+ | cytosol | 2.4.2.7 | syf:Synpcc7942_2454 or smf:Smon_0377 | -
2',3'-Cyclic GMP 3'-nucleotidohydrolase | 2',3'-Cyclic GMP + H2O ⇌ Gp + H+ | cytosol | 3.1.4.16 | pib:BBD41_12620 or ccb:Clocel_2460 or bthv:CQJ30_17140 | -
3'-nucleotidase (GMP) | H2O + Gp → Phosphate + Guanosine | cytosol | 3.1.3.6 | pib:BBD41_12620 or ccb:Clocel_2460 or bthv:CQJ30_17140 | -
2',3'-Cyclic AMP 3'-nucleotidohydrolase | 2',3'-Cyclic AMP + H2O ⇌ 3'-AMP + H+ | cytosol | 3.1.4.16 | pib:BBD41_12620 or ccb:Clocel_2460 or bthv:CQJ30_17140 | -
3'-Adenosine monophosphate phosphohydrolase | H2O + 3'-AMP → Phosphate + Adenosine | cytosol | 3.1.3.6 | pib:BBD41_12620 or ccb:Clocel_2460 or bthv:CQJ30_17140 | -
ADENOSINE-KINASE-RXN | ATP + Adenosine → ADP + AMP + H+ | cytosol | 2.7.1.20, 2.7.1.74 | sns:VC03_03465 | -
5'-Nucleotidase | H2O + AMP → Phosphate + Adenosine | cytosol | 3.1.3.5 | pib:BBD41_12620 or ccb:Clocel_2460 or bthv:CQJ30_17140 or smf:Smon_0538 | -
Sulfate Adenylyltransferase | PPi + APS → ATP + Sulfate | cytosol | 2.7.7.4 | pmob:HG718_01310 or aol:S58_11700 or ahu:A6A40_03165 or boi:BLM15_06860 or ctyk:CTK_C12920 | -
Adenylylsulfate Kinase | ATP + APS ⇌ ADP + 3-phosphoadenylylsulfate + H+ | cytosol | 2.7.1.25 | pmob:HG718_01310 or aol:S58_11700 or ahu:A6A40_03165 or boi:BLM15_06860 or ctyk:CTK_C12920 | -
Adp-Ribose Pyrophosphatase | ADPribose + H2O → AMP + 2 H+ + ribose-5-phosphate | cytosol | 3.6.1.-, 3.6.1.13, 3.6.1.21 | smf:Smon_0724 or thq:T2812B_08110 | -
Urate,Nadh:Oxygen Oxidoreductase (5-Hydroxyisourate Forming) | O2 + Urate + NADH + H+ → 5-Hydroxyisourate + H2O + NAD | cytosol | 1.14.13.113 | kgy:EHF36_08190 | -
Glutamine Ribosylpyrophosphate 5-Phosphate Amidotransferase | H2O + L-Glutamine + PRPP → PPi + L-Glutamate + H+ + 5-Phosphoribosylamine | cytosol | 2.4.2.14 | smf:Smon_0050 | -
Phosphoribosylglycinamide Synthetase | Glycine + 5-Phosphoribosylamine + ATP → GAR + ADP + Phosphate + H+ | cytosol | 6.3.4.13 | smf:Smon_0054 | -
5-carboxyamino-1-(5-phospho-D-ribosyl)imidazole carboxymutase | 5'-Phosphoribosyl-4-carboxy-5-aminoimidazole → 5-phosphoribosyl-5-carboxyaminoimidazole + H+ | cytosol | 5.4.99.18 | smf:Smon_0047 | -
3.6.4.9-RXN | H2O + ATP → ADP + Phosphate + H+ | cytosol | 3.6.1.15, 3.6.1.3, 3.6.1.5 | ant:Arnit_0158 or saf:SULAZ_1426 or smf:Smon_0802 | -
Adenylokinase | ATP + AMP + H+ ⇌ 2 ADP | cytosol | 2.7.4.3 | smf:Smon_1344 | -
ATP:carbamate phosphotransferase | ADP + 2 H+ + Carbamoylphosphate → ATP + CO2 + NH3 | cytosol | 2.7.2.2 | smf:Smon_0183 | -
APS:ATP adenylyltransferase | ATP + APS → AppppA + Sulfate + H+ | cytosol | 2.7.7.53 | pfi:PFC_04760 | -
ADP:ATP adenylyltransferase | ATP + ADP → Phosphate + H+ + AppppA | cytosol | 2.7.7.53 | pfi:PFC_04760 | -
Phosphoribosylaminoimidazole-Succinocarboxamide Synthetase | ATP + L-Aspartate + 5'-Phosphoribosyl-4-carboxy-5-aminoimidazole → ADP + Phosphate + 2 H+ + SAICAR | cytosol | 6.3.2.6 | smf:Smon_0049 | -

Genes: smf:Smon_0051, tav:G4V39_10830, saf:SULAZ_0115, pzi:CWO85_01355, smf:Smon_0541, smf:Smon_0542, smf:Smon_0510, smf:Smon_0760, smf:Smon_0330, smf:Smon_1118, gct:GC56T3_0826, ntr:B0W44_04475, smf:Smon_0821, smf:Smon_0329, smf:Smon_0512, syf:Synpcc7942_2454, smf:Smon_0377, len:LEP3755_10520, ter:Tery_3412, rbm:TEF_07415, pib:BBD41_12620, ccb:Clocel_2460, bthv:CQJ30_17140, smf:Smon_0538, smf:Smon_0054, pmob:HG718_01310, aol:S58_11700, ahu:A6A40_03165, boi:BLM15_06860, ctyk:CTK_C12920, smf:Smon_0724, thq:T2812B_08110, kgy:EHF36_08190, smf:Smon_0331, smf:Smon_0483, smf:Smon_0948, efal:FH779_13175, smf:Smon_0050, smf:Smon_1214, smf:Smon_0047, ant:Arnit_0158, saf:SULAZ_1426, smf:Smon_0802, smf:Smon_1344, smf:Smon_0046, smf:Smon_1423, smf:Smon_0413, sns:VC03_03465, smf:Smon_0183, smf:Smon_0053, pfi:PFC_04760, smf:Smon_0049, smf:Smon_0052, smf:Smon_0993, ppe:PEPE_0161